Cardiolipin Biosynthesis CL(20:2(11Z,14Z)/14:0/18:0/20:5(5Z,8Z,11Z,14Z,17Z)) (SMP0671485)

Organism: Rattus norvegicus
Category: Metabolite Pathway / Metabolic
Propagated by homology from SMP0228884

Summary
Cardiolipin (CL) is an important component of the inner mitochondrial membrane where it constitutes about 20% of the total lipid composition. It is essential for the optimal function of numerous enzymes that are involved in mitochondrial energy metabolism (Wikipedia). Cardiolipin biosynthesis occurs mainly in the mitochondria, but there also exists an alternative synthesis route for CDP-diacylglycerol that takes place in the endoplasmic reticulum. This second route may supplement this pathway. All membrane-localized enzymes are coloured dark green in the image. First, dihydroxyacetone phosphate (or glycerone phosphate) from glycolysis is used by the cytosolic enzyme glycerol-3-phosphate dehydrogenase [NAD(+)] to synthesize sn-glycerol 3-phosphate. Second, the mitochondrial outer membrane enzyme glycerol-3-phosphate acyltransferase esterifies an acyl-group to the sn-1 position of sn-glycerol 3-phosphate to form 1-acyl-sn-glycerol 3-phosphate (lysophosphatidic acid or LPA). Third, the enzyme 1-acyl-sn-glycerol-3-phosphate acyltransferase converts LPA into phosphatidic acid (PA or 1,2-diacyl-sn-glycerol 3-phosphate) by esterifying an acyl-group to the sn-2 position of the glycerol backbone. PA is then transferred to the inner mitochondrial membrane to continue cardiolipin synthesis. Fourth, magnesium-dependent phosphatidate cytidylyltransferase catalyzes the conversion of PA into CDP-diacylglycerol. Fifth, CDP-diacylglycerol--glycerol-3-phosphate 3-phosphatidyltransferase synthesizes phosphatidylglycerophosphate (PGP). Sixth, phosphatidylglycerophosphatase and protein-tyrosine phosphatase dephosphorylates PGP to form phosphatidylglycerol (PG). Last, cardiolipin synthase catalyzes the synthesis of cardiolipin by transferring a phosphatidyl group from a second CDP-diacylglycerol to PG. It requires a divalent metal cation cofactor.

References
PMID 15057822, PMID 22673903, PMID 15489334, PMID 15632090